AGORA2 Enterococcus faecalis UAA1180: Glutathione metabolism
Organism: Enterococcus faecalis UAA1180
4 reactions and 4 genes.

- L-cysteinylglycine + H2O => L-cysteine + Glycine in the cytosol. Alanyl Aminopeptidase (Cys-Gly) (EC 3.4.11.1, 3.4.11.2, 3.4.11.23, 3.4.13.-, 3.4.13.18), encoded by UA1_RS11865 or UA1_RS06570.
- ATP + L-cysteine + L-glutamate => ADP + gamma-L-Glutamyl-L-cysteine + H+ + phosphate in the cytosol. Gamma-Glutamylcysteine Synthetase (EC 6.3.2.2), encoded by UA1_RS15350.
- ATP + gamma-L-Glutamyl-L-cysteine + Glycine => ADP + Reduced glutathione + H+ + phosphate in the cytosol. Glutathione Synthetase (EC 6.3.2.3), encoded by UA1_RS15350.
- 2 Reduced glutathione + NADP+ <=> Oxidized glutathione + H+ + NADPH in the cytosol. glutathione disulfide reductase (EC 1.8.1.7), encoded by UA1_RS16245.